Path2Models BMID000000142444: Propanoate metabolism
Organism: Alcanivorax dieselolei (strain DSM 16502 / CGMCC 1.3690 / B-5)
18 reactions and 30 genes.
The model assigns no subsystems; reactions are grouped by the KEGG pathway of their KEGG reaction, so a group may be only a fragment of its pathway. Arrows are two-way because the pipeline did not curate directions.

reaction | equation | compartment | EC | gene rule | PMID
Acetyl-CoA:acetyl-CoA C-acetyltransferase | CoA + acetoacetyl-CoA(4-) <-> 2 acetyl-CoA(4-) | intracellular | 2.3.1.16, 2.3.1.9 | B5T_00675 or B5T_00698 or B5T_01459 or B5T_01614 or B5T_01684 or B5T_02068 or B5T_02906 or B5T_03038 or B5T_03372 or B5T_04210 | -
malonyl-CoA carboxy-lyase (acetyl-CoA-forming) | H(+) + malonyl-CoA(5-) <-> CO(2) + acetyl-CoA(4-) | intracellular | 4.1.1.9 | B5T_04118 | -
3-Oxopropanoate:NAD+ oxidoreductase (decarboxylating, CoA-acetylating) | CoA + 3-oxopropanoate + NAD(+) <-> NADH(2-) + CO(2) + acetyl-CoA(4-) | intracellular | 1.2.1.-, 1.2.1.18, 1.2.1.27 | B5T_04300 | -
3-Oxopropanoate:NADP+ oxidoreductase (decarboxylating, CoA-acetylating) | CO(2) + acetyl-CoA(4-) + NADPH <-> CoA + 3-oxopropanoate + NADP(+) | intracellular | 1.2.1.-, 1.2.1.18 | B5T_04300 | -
beta-alanine:2-oxoglutarate aminotransferase | 3-oxopropanoate + L-glutamate <-> beta-alanine zwitterion + 2-oxoglutarate | intracellular | 2.6.1.19, 2.6.1.55 | B5T_03670 | -
L-Alanine:3-oxopropanoate aminotransferase | 3-oxopropanoate + L-alanine zwitterion <-> beta-alanine zwitterion + pyruvate | intracellular | 2.6.1.18 | B5T_03670 | -
(2S,3R)-3-hydroxybutane-1,2,3-tricarboxylate pyruvate-lyase (succinate-forming) | pyruvate + succinate(2-) <-> (2S,3R)-3-hydroxybutane-1,2,3-tricarboxylate | intracellular | 4.1.3.30 | B5T_02362 | -
(2S,3R)-3-Hydroxybutane-1,2,3-tricarboxylate hydro-lyase | (2S,3R)-3-hydroxybutane-1,2,3-tricarboxylate <-> (Z)-but-2-ene-1,2,3-tricarboxylate + H2O | intracellular | 4.2.1.99 | B5T_02397 | -
2-Hydroxybutane-1,2,3-tricarboxylate hydro-lyase | (2R,3S)-2-methylcitrate <-> (Z)-but-2-ene-1,2,3-tricarboxylate + H2O | intracellular | 4.2.1.79 | B5T_02357 or B5T_03082 | -
3-oxopropanoate:NADP+ oxidoreductase (CoA-malonylating) | H(+) + malonyl-CoA(5-) + NADPH <-> CoA + 3-oxopropanoate + NADP(+) | intracellular | 1.2.1.-, 1.2.1.18, 1.2.1.75 | B5T_04300 | -
Acetyl-CoA:carbon-dioxide ligase (ADP-forming) | H(+) + malonyl-CoA(5-) + ADP + phosphate <-> acetyl-CoA(4-) + ATP + bicarbonate | intracellular | 6.4.1.2 | B5T_01016 or B5T_01017 or B5T_01937 or B5T_02631 | -
(S)-Methylmalonate semialdehyde:NAD+ oxidoreductase (CoA-propanoylating) | CoA + NAD(+) + (S)-methylmalonate semialdehyde <-> NADH(2-) + CO(2) + propionyl-CoA(4-) | intracellular | 1.2.1.27 | B5T_04300 | -
3-Oxopropanoate:NAD+ oxidoreductase (decarboxylating, CoA-acetylating) | H(+) + NADH(2-) + (R)-methylmalonyl-CoA(5-) <-> CoA + NAD(+) + (S)-methylmalonate semialdehyde | intracellular | 1.2.1.18 | B5T_04300 | -
Propionyladenylate:CoA propionyltransferase | H(+) + AMP + propionyl-CoA(4-) <-> CoA + propanoyl-AMP(1-) | intracellular | 6.2.1.1, 6.2.1.17 | B5T_03255 or B5T_00529 or B5T_03848 | -
ATP:propanoate adenylyltransferase | H(+) + ATP + propionate <-> diphosphate(3-) + propanoyl-AMP(1-) | intracellular | 2.8.3.1, 6.2.1.1, 6.2.1.17 | B5T_03255 or B5T_00529 or B5T_03848 | -
3-Hydroxypropionyl-CoA hydro-lyase | H2O + acryloyl-CoA(4-) <-> 3-hydroxypropanoyl-CoA(4-) | intracellular | 4.2.1.116, 4.2.1.17 | B5T_01392 or B5T_01517 or B5T_02905 or B5T_03131 | -
Succinate:CoA ligase (ADP-forming) | ADP + phosphate + succinyl-CoA(5-) <-> CoA + succinate(2-) + ATP | intracellular | 6.2.1.4, 6.2.1.5 | B5T_02679 or B5T_02680 | -
Succinate:CoA ligase (GDP-forming) | H(+) + CoA + succinate(2-) + GTP <-> GDP(2-) + phosphate + succinyl-CoA(5-) | intracellular | 6.2.1.4 | B5T_02679 or B5T_02680 | -

Genes: B5T_02679, B5T_02680, B5T_00675, B5T_00698, B5T_01459, B5T_01614, B5T_01684, B5T_02068, B5T_02906, B5T_03038, B5T_03372, B5T_04210, B5T_04300, B5T_01392, B5T_01517, B5T_02905, B5T_03131, B5T_04118, B5T_03670, B5T_01016, B5T_01017, B5T_01937, B5T_02631, B5T_02357, B5T_03082, B5T_02397, B5T_03255, B5T_00529, B5T_03848, B5T_02362